One subsystem of miBC2022_Anaerotardibacter_muris_CLA_AA_M13-draft (thh32/MiMiC2), a genome-scale metabolic model of an organism or community that the file does not name: 9 reactions and 3 genes.

1. D-glucose-6-phosphate aldose-ketose-isomerase, EC 5.3.1.9
   D-glucose-6-phosphate <-> D-fructose-6-phosphate  (cytosol)

2. L-glutamine:D-fructose-6-phosphate isomerase (deaminating), EC 2.6.1.16, 5.3.1.19
   L-Glutamine + D-fructose-6-phosphate <-> L-Glutamate + D-Glucosamine phosphate  (cytosol)
   Genes: NODE_8_length_82720_cov_50.464068_34352_36172

3. L-glutamine:D-fructose-6-phosphate isomerase (deaminating), EC 2.6.1.16, 5.3.1.19
   L-Glutamine + 6-O-phosphonato-beta-D-fructofuranose <-> L-Glutamate + D-Glucosamine phosphate  (cytosol)
   Genes: NODE_8_length_82720_cov_50.464068_34352_36172

4. D-Glucosamine 1-phosphate 1,6-phosphomutase, EC 5.4.2.10
   D-Glucosamine1-phosphate <-> D-Glucosamine phosphate  (cytosol)
   Genes: NODE_7_length_90798_cov_54.412892_24343_25671

5. beta-D-Glucose 6-phosphate ketol-isomerase, EC 5.3.1.9
   beta-D-Glucose 6-phosphate <-> D-fructose-6-phosphate  (cytosol)

6. alpha-D-Glucose 6-phosphate ketol-isomerase, EC 5.3.1.9
   D-glucose-6-phosphate <-> beta-D-Glucose 6-phosphate  (cytosol)

7. Acetyl-CoA:D-glucosamine-1-phosphate N-acetyltransferase, EC 2.3.1.157
   Acetyl-CoA + D-Glucosamine1-phosphate -> H+ + CoA + N-Acetyl-D-glucosamine1-phosphate  (cytosol)
   Genes: NODE_7_length_90798_cov_54.412892_57513_58874

8. UTP:N-acetyl-alpha-D-glucosamine-1-phosphate uridylyltransferase, EC 2.7.7.23
   UTP + N-Acetyl-D-glucosamine1-phosphate <-> PPi + UDP-N-acetylglucosamine  (cytosol)
   Genes: NODE_7_length_90798_cov_54.412892_57513_58874

9. alpha-D-Glucose 6-phosphate ketol-isomerase, EC 5.3.1.9
   6-O-phosphonato-alpha-D-glucopyranose <-> 6-O-phosphonato-beta-D-fructofuranose  (cytosol)

Subsystem: UDP-N-acetyl-D-glucosamine biosynthesis I